AGORA2 Rahnella aquatilis HX2: Nucleotide interconversion
Organism: Rahnella aquatilis HX2
65 reactions and 49 genes.

1. 2,3-Cyclic UMP 3-nucleotidohydrolase (23PDE2), EC 3.1.4.16
   2,3-cyclic UMP(1-) + H2O => 3-UMP(2-) + H+  (cytosol)
   Genes: Q7S_RS02250

2. 2,3-Cyclic CMP 3-nucleotidohydrolase (23PDE4), EC 3.1.4.16
   2,3-Cyclic CMP + H2O => 3-cmp + H+  (cytosol)
   Genes: Q7S_RS02250

3. 2,3-Cyclic AMP 3-nucleotidohydrolase (23PDE7), EC 3.1.4.16
   2,3-Cyclic AMP + H2O => 3-AMP(2-) + H+  (cytosol)
   Genes: Q7S_RS02250

4. 2,3-Cyclic GMP 3-nucleotidohydrolase (23PDE9), EC 3.1.4.16
   2,3-Cyclic GMP + H2O => 3-GMP + H+  (cytosol)
   Genes: Q7S_RS02250

5. Adenylate Kinase (ADK1), EC 2.7.4.3
   AMP + ATP <=> 2 ADP  (cytosol)
   Genes: Q7S_RS16530

6. Adenylate Cyclase (ADNCYC), EC 4.6.1.1
   ATP => 3,5-cyclic AMP(1-) + Diphosphate  (cytosol)
   Genes: (Q7S_RS21455 or Q7S_RS03650 or Q7S_RS02845) or (Q7S_RS02845 or Q7S_RS03650 or Q7S_RS21455)

7. ADPribose Diphosphatase (ADPRDP), EC 3.6.1.13
   ADPribose + H2O => AMP + 2 H+ + alpha-D-Ribose 5-phosphate  (cytosol)
   Genes: Q7S_RS02900

8. AMP nucleosidase (AMPN), EC 3.2.2.4
   AMP + H2O => Adenine + alpha-D-Ribose 5-phosphate  (cytosol)
   Genes: Q7S_RS07790

9. adenine deaminase (ADD), EC 3.5.4.2
   Adenine + H2O + H+ => Hypoxanthine + Ammonium  (cytosol)
   Genes: Q7S_RS16645

10. hypoxanthine dehydrogenase (HXAND), EC 1.17.1.4
   H2O + Hypoxanthine + NAD+ => H+ + NADH + Xanthine  (cytosol)
   Genes: Q7S_RS11145 or Q7S_RS11150 or Q7S_RS11150

11. Purine-Nucleoside Phosphorylase (Xanthosine) (PUNP7), EC 2.4.2.-, 2.4.2.1
   phosphate + xanthosine <=> alpha-D-Ribose 1-phosphate + Xanthine  (cytosol)
   Genes: Q7S_RS19270

12. Purine-Nucleoside Phosphorylase (Adenosine) (PUNP1), EC 2.4.2.1
   Adenosine + phosphate <=> Adenine + alpha-D-Ribose 1-phosphate  (cytosol)
   Genes: Q7S_RS19270

13. Ap4A hydrolase (AP4AH), EC 3.6.1.41
   P(1),P(4)-bis(5-adenosyl) tetraphosphate(4-) + H2O => 2 ADP + 2 H+  (cytosol)
   Genes: Q7S_RS19010

14. 3, 5-Bisphosphate Nucleotidase (BPNT), EC 3.1.3.7, 3.1.3.97
   H2O + adenosine 3,5-bismonophosphate(4-) => AMP + phosphate  (cytosol)
   Genes: Q7S_RS02255

15. ATPcytidine 5-Phosphotransferase (CYTDK1), EC 2.7.1.213, 2.7.1.48
   ATP + Cytidine => ADP + CMP + H+  (cytosol)
   Genes: Q7S_RS08505

16. cytidine kinase (GTP) (CYTDK2), EC 2.7.1.213, 2.7.1.48
   Cytidine + GTP => CMP + GDP + H+  (cytosol)
   Genes: Q7S_RS08505

17. Cytidylate Kinase (CMP) (CYTK1), EC 2.7.4.14, 2.7.4.25
   ATP + CMP <=> ADP + CDP  (cytosol)
   Genes: Q7S_RS07295

18. Nucleoside-Diphosphate Kinase (ATP:CDP) (NDPK3), EC 2.7.4.6
   ATP + CDP <=> ADP + CTP  (cytosol)
   Genes: Q7S_RS05010

19. dCTP deaminase (DCTPD2), EC 3.5.4.13
   CTP + H2O + H+ => Ammonium + UTP  (cytosol)
   Genes: Q7S_RS08510

20. CTP Synthase (NH3) (CTPS1), EC 6.3.4.2
   ATP + Ammonium + UTP => ADP + CTP + 2 H+ + phosphate  (cytosol)
   Genes: Q7S_RS08045 or Q7S_RS03055 or Q7S_RS04520

21. ribonucleoside-triphosphate reductase (CTP) (RNTR3), EC 1.17.4.2
   CTP + Reduced thioredoxin => dCTP + H2O + Oxidized thioredoxin  (cytosol)
   Genes: Q7S_RS02595

22. dCTP deaminase (DCTPD), EC 3.5.4.13
   dCTP + H2O + H+ => dUTP + Ammonium  (cytosol)
   Genes: Q7S_RS08510

23. Nucleoside-Diphosphate Kinase (ATP:dUDP) (NDPK6), EC 2.7.4.6
   ATP + dUDP <=> ADP + dUTP  (cytosol)
   Genes: Q7S_RS05010

24. Nucleoside-Diphosphate Kinase (ATP:dCDP) (NDPK7), EC 2.7.4.6
   ATP + dCDP <=> ADP + dCTP  (cytosol)
   Genes: Q7S_RS05010

25. UTPcytidine 5-phosphotransferase (CYTDK4), EC 2.7.1.48
   Cytidine + UTP => CMP + H+ + UDP  (cytosol)
   Genes: Q7S_RS08505

26. Nucleoside-Diphosphate Kinase (ATP:UDP) (NDPK2), EC 2.7.4.6
   ATP + UDP <=> ADP + UTP  (cytosol)
   Genes: Q7S_RS05010

27. ribonucleoside-triphosphate reductase (UTP) (RNTR4), EC 1.17.4.2
   Reduced thioredoxin + UTP => dUTP + H2O + Oxidized thioredoxin  (cytosol)
   Genes: Q7S_RS02595

28. Ribonucleoside-Diphosphate Reductase (CDP) (RNDR3), EC 1.17.4.1
   CDP + Reduced thioredoxin => dCDP + H2O + Oxidized thioredoxin  (cytosol)
   Genes: Q7S_RS06230 or (Q7S_RS03595 and Q7S_RS03590 and Q7S_RS03600) or Q7S_RS06235

29. Cytidylate Kinase (dCMP) (CYTK2), EC 2.7.4.13, 2.7.4.14, 2.7.4.25
   ATP + dCMP <=> ADP + dCDP  (cytosol)
   Genes: Q7S_RS07295

30. Deoxyadenosine Deaminase (DADA), EC 3.5.4.4
   2-deoxyadenosine + H2O + H+ => Deoxyinosine + Ammonium  (cytosol)
   Genes: Q7S_RS11000

31. Deoxyguanylate Kinase (dGMP:ATP) (DGK1), EC 2.7.4.12, 2.7.4.13, 2.7.4.8
   ATP + dGMP <=> ADP + dGDP  (cytosol)
   Genes: Q7S_RS22115 or Q7S_RS02535

32. Nucleoside-Diphosphate Kinase (ATP:dGDP) (NDPK5), EC 2.7.4.6
   ATP + dGDP <=> ADP + dGTP  (cytosol)
   Genes: Q7S_RS05010

33. Nucleoside triphosphate tripolyhydrolase (NTPTP1), EC 3.1.5.1
   dGTP + H2O => Deoxyguanosine + triphosphate(5-)  (cytosol)
   Genes: Q7S_RS18210

34. adenylate kinase (Inorganic triphosphate) (ADK2), EC 2.7.4.3
   AMP + triphosphate(5-) <=> ADP + Diphosphate  (cytosol)
   Genes: Q7S_RS16530

35. Deoxyuridine Kinase (ATP:Deoxyuridine) (DURIK1), EC 2.7.1.145, 2.7.1.21
   ATP + Deoxyuridine => ADP + dUMP + H+  (cytosol)
   Genes: Q7S_RS13050

36. Thymidylate Synthase (TMDS), EC 2.1.1.45
   dUMP + 5,10-Methylenetetrahydrofolate => 7,8-Dihydrofolate + dTMP  (cytosol)
   Genes: Q7S_RS03945

37. DTMP Kinase (DTMPK), EC 2.7.4.12, 2.7.4.13, 2.7.4.9
   ATP + dTMP => ADP + dTDP  (cytosol)
   Genes: Q7S_RS14715 or Q7S_RS07965 or Q7S_RS19570

38. Nucleoside-Diphosphate Kinase (ATP:dTDP) (NDPK4), EC 2.7.4.6
   ATP + dTDP <=> ADP + dTTP  (cytosol)
   Genes: Q7S_RS05010

39. Deoxyuridine Phosphorylase (DURIPP), EC 2.4.2.1, 2.4.2.2, 2.4.2.3, 2.4.2.4
   Deoxyuridine + phosphate <=> 2-Deoxy-D-ribose 1-phosphate + uracil  (cytosol)
   Genes: Q7S_RS19270

40. Guanosine ribohydrolase (GNNUC), EC 3.2.2.1
   Guanosine + H2O => Guanine + D-ribose  (cytosol)
   Genes: Q7S_RS23790 or Q7S_RS05250 or Q7S_RS23795

41. guanosine kinase (GSNK), EC 2.7.1.73
   ATP + Guanosine => ADP + GMP + H+  (cytosol)
   Genes: Q7S_RS16520

42. Guanylate Kinase (GMP:ATP) (GK1), EC 2.7.4.8
   ATP + GMP <=> ADP + GDP  (cytosol)
   Genes: Q7S_RS02535 or Q7S_RS22115

43. guanylate kinase (GMPdATP) (GK2), EC 2.7.4.8
   dATP + GMP <=> dADP + GDP  (cytosol)
   Genes: Q7S_RS02535 or Q7S_RS22115

44. Nucleoside-Diphosphate Kinase (ATP:dADP) (NDPK8), EC 2.7.4.6
   ATP + dADP <=> ADP + dATP  (cytosol)
   Genes: Q7S_RS05010

45. ATP:AMP Phosphotransferase Ec:2.7.4.11 (r0345)
   ATP + dAMP(2-) <=> ADP + dADP  (cytosol)
   Genes: Q7S_RS16530

46. GMP Reductase (GMPR), EC 1.7.1.7
   GMP + 2 H+ + NADPH => IMP + NADP+ + Ammonium  (cytosol)
   Genes: Q7S_RS18750

47. Adenylosuccinate Synthase (ADSS), EC 6.3.4.4
   L-aspartate + GTP + IMP => N6-(1,2-Dicarboxyethyl)-AMP + GDP + 2 H+ + phosphate  (cytosol)
   Genes: Q7S_RS02180

48. IMP Dehydrogenase (IMPD), EC 1.1.1.205
   H2O + IMP + NAD+ => H+ + NADH + Xanthosine 5-phosphate  (cytosol)
   Genes: Q7S_RS05090

49. GMP Synthase (GMPS2), EC 6.3.5.2
   ATP + L-glutamine + H2O + Xanthosine 5-phosphate => AMP + L-glutamate + GMP + 2 H+ + Diphosphate  (cytosol)
   Genes: Q7S_RS02625 or Q7S_RS05095

50. guanosine-5-triphosphate,3-diphosphate diphosphatase (GTPDPDP), EC 3.6.1.40
   Guanosine 3-diphosphate 5-triphosphate + H2O => H+ + phosphate + Guanosine 3,5-bis(diphosphate)  (cytosol)
   Genes: Q7S_RS21575

51. guanosine-3,5-bis(diphosphate) 3-diphosphatase (PPGPPDP), EC 3.1.7.2
   H2O + Guanosine 3,5-bis(diphosphate) => GDP + Diphosphate  (cytosol)
   Genes: Q7S_RS22125

52. Inosine hydrolase (INSH), EC 3.2.2.8
   H2O + Inosine => Hypoxanthine + D-ribose  (cytosol)
   Genes: Q7S_RS23795 or Q7S_RS05250 or Q7S_RS23790

53. Nucleoside-Diphosphate Kinase (ATP:GDP) (NDPK1), EC 2.7.4.6
   ATP + GDP <=> ADP + GTP  (cytosol)
   Genes: Q7S_RS05010

54. Ribonucleoside-Diphosphate Reductase (ADP) (RNDR1), EC 1.17.4.1
   ADP + Reduced thioredoxin => dADP + H2O + Oxidized thioredoxin  (cytosol)
   Genes: Q7S_RS06230 or (Q7S_RS03600 and Q7S_RS03590 and Q7S_RS03595) or Q7S_RS06235

55. Ribonucleoside-Diphosphate Reductase (GDP) (RNDR2), EC 1.17.4.1
   GDP + Reduced thioredoxin => dGDP + H2O + Oxidized thioredoxin  (cytosol)
   Genes: Q7S_RS06230 or (Q7S_RS03595 and Q7S_RS03590 and Q7S_RS03600) or Q7S_RS06235

56. Ribonucleoside-Diphosphate Reductase (UDP) (RNDR4), EC 1.17.4.1
   Reduced thioredoxin + UDP => dUDP + H2O + Oxidized thioredoxin  (cytosol)
   Genes: Q7S_RS06230 or (Q7S_RS03590 and Q7S_RS03600 and Q7S_RS03595) or Q7S_RS06235

57. ribonucleoside-triphosphate reductase (ATP) (RNTR1), EC 1.17.4.2
   ATP + Reduced thioredoxin => dATP + H2O + Oxidized thioredoxin  (cytosol)
   Genes: Q7S_RS02595

58. ribonucleoside-triphosphate reductase (GTP) (RNTR2), EC 1.17.4.2
   GTP + Reduced thioredoxin => dGTP + H2O + Oxidized thioredoxin  (cytosol)
   Genes: Q7S_RS02595

59. Sulfate Adenylyltransferase (SADT), EC 2.7.7.4
   ATP + H+ + sulfate => 5-adenylyl sulfate(2-) + Diphosphate  (cytosol)
   Genes: Q7S_RS03125 or Q7S_RS03130

60. Adenylyl-Sulfate Kinase (ADSK), EC 2.7.1.25
   5-adenylyl sulfate(2-) + ATP => ADP + H+ + Phosphoadenosine phosphosulfate  (cytosol)
   Genes: Q7S_RS03135

61. Thymidine Kinase (ATP:Thymidine) (TMDK1), EC 2.7.1.145, 2.7.1.21
   ATP + Thymidine => ADP + dTMP + H+  (cytosol)
   Genes: Q7S_RS13050

62. uridylate kinase (UMP) (URIDK1), EC 2.7.4.22
   ATP + UMP => ADP + UDP  (cytosol)

63. Xanthosine hydrolase (XTSNH), EC 3.2.2.8
   H2O + xanthosine => D-ribose + Xanthine  (cytosol)
   Genes: Q7S_RS23795 or Q7S_RS23790 or Q7S_RS05250

64. ITPcytidine 5-phosphotransferase (CYTDK3), EC 2.7.4.14
   Cytidine + ITP(3-) => CMP + H+ + IDP(3-)  (cytosol)
   Genes: Q7S_RS07295

65. Nucleoside-Diphosphate Kinase (ATP:IDP) (NDPK9), EC 2.7.4.6
   ATP + IDP(3-) <=> ADP + ITP(3-)  (cytosol)
   Genes: Q7S_RS05010

Genes: Q7S_RS02250, Q7S_RS16645, Q7S_RS16530, Q7S_RS21455, Q7S_RS03650, Q7S_RS02845, Q7S_RS02900, Q7S_RS03135, Q7S_RS02180, Q7S_RS07790, Q7S_RS19010, Q7S_RS02255, Q7S_RS08045, Q7S_RS03055, Q7S_RS04520, Q7S_RS08505, Q7S_RS07295, Q7S_RS11000, Q7S_RS08510, Q7S_RS22115, Q7S_RS02535, Q7S_RS14715, Q7S_RS07965, Q7S_RS19570, Q7S_RS13050, Q7S_RS19270, Q7S_RS18750, Q7S_RS02625, Q7S_RS05095, Q7S_RS23790, Q7S_RS05250, Q7S_RS23795, Q7S_RS16520, Q7S_RS21575, Q7S_RS11145, Q7S_RS11150, Q7S_RS05090, Q7S_RS05010, Q7S_RS18210, Q7S_RS22125, Q7S_RS06230, Q7S_RS03600, Q7S_RS03590, Q7S_RS03595, Q7S_RS06235, Q7S_RS02595, Q7S_RS03125, Q7S_RS03130, Q7S_RS03945